Pichia pastoris (Schwebus/DTU_Biobuilders_2021): Biosynthesis of unsaturated fatty acids
Organism: Komagataella pastoris
13 reactions and 8 genes.

1. acyl-[acyl-carrier-protein] desaturase (r131)
   NADPH_C21H30N7O17P3 + Oxygen_O2 + Hexadecanoyl-[acp]_C16H31OSR <=> 2 H2O_H2O + NADP+_C21H29N7O17P3 + Hexadecenoyl-[acyl-carrier protein]_C16H29OSR  (cytosol)
   Genes: PAS_chr4_0259

2. acyl-ACP-hydrolase (r689)
   H2O_H2O + Hexadecenoyl-[acyl-carrier protein]_C16H29OSR => Acyl-carrier protein_HSR + (9Z)-Hexadecenoic acid_C16H30O2  (cytosol)

3. long-chain fatty-acyl-acp hydrolase (r694)
   H2O_H2O + (9Z,12Z)-Octadecadienoyl-[acp] <=> Acyl-carrier protein_HSR + (9Z,12Z)-Octadecadienoic acid_C18H32O2  (cytosol)
   Genes: PAS_chr2-1_0545

4. Long chain fatty acyl-CoA synthetase (r1046)
   ATP_C10H16N5O13P3 + CoA_C21H36N7O16P3S + (9Z,12Z)-Octadecadienoic acid_C18H32O2 => Diphosphate_P2H4O7 + AMP_C10H14N5O7P + (9Z,12Z)-Octadecadienoyl-CoA_C39H66N7O17P3S  (cytosol)
   Genes: PAS_chr2-1_0785 or PAS_chr4_0352 or PAS_chr1-4_0080

5. (9Z)-Octadecenoyl-acp hydrolase (r693)
   H2O_H2O + (9Z)-Octadecenoyl-[acp] => Acyl-carrier protein_HSR + (9Z)-Octadecenoic acid_C18H34O2  (cytosol)
   Genes: PAS_chr2-1_0545

6. Long chain fatty acyl-CoA synthetase (r1045)
   ATP_C10H16N5O13P3 + CoA_C21H36N7O16P3S + (9Z)-Octadecenoic acid_C18H34O2 => Diphosphate_P2H4O7 + AMP_C10H14N5O7P + (9Z)-Octadecenoyl-CoA_C39H68N7O17P3S  (cytosol)
   Genes: PAS_chr2-1_0785 or PAS_chr4_0352 or PAS_chr1-4_0080

7. long-chain fatty-acyl-acp hydrolase (r695)
   H2O_H2O + (9Z,12Z,15Z)-Octadecatrienoyl-[acp] => (9Z,12Z,15Z)-Octadecatrienoic acid_C18H30O2 + Acyl-carrier protein_HSR  (cytosol)
   Genes: PAS_chr2-1_0545

8. Long chain fatty acyl-CoA synthetase (r1044)
   ATP_C10H16N5O13P3 + CoA_C21H36N7O16P3S + (9Z,12Z,15Z)-Octadecatrienoic acid_C18H30O2 => Diphosphate_P2H4O7 + AMP_C10H14N5O7P + (9Z,12Z,15Z)-Octadecatrienoyl-CoA_C39H64N7O17P3S  (cytosol)
   Genes: PAS_chr2-1_0785 or PAS_chr4_0352 or PAS_chr1-4_0080

9. Oxidoreductases (r124)
   Oxygen_O2 + (9Z,12Z,15Z)-Octadecatrienoic acid_C18H30O2 => 2 H2O_H2O + Stearidonic acid_C18H28O2  (cytosol)
   Genes: PAS_chr4_0052

10. Trans-2-enoyl-CoA reductase (r185)
   H+_H + NADPH_C21H30N7O17P3 + (2E)-Octadecenoyl-[acp]_C18H33OSR => NADP+_C21H29N7O17P3 + Stearoyl-[acp]  (cytosol)
   Genes: PAS_chr4_0780

11. steroyl-CoA,hydrogen-donor:oxygen oxidoreductase (r125)
   2 H+_H + Oxygen_O2 + 2 Ferrocytochrome b5 + Stearoyl-[acp] => 2 H2O_H2O + 2 Ferricytochrome b5 + (9Z)-Octadecenoyl-[acp]  (cytosol)
   Genes: PAS_chr4_0259 or PAS_chr2-1_0072

12. acyl-[acyl-carrier-protein] desaturase (r129)
   NADPH_C21H30N7O17P3 + Oxygen_O2 + (9Z)-Octadecenoyl-[acp] => 2 H2O_H2O + NADP+_C21H29N7O17P3 + (9Z,12Z)-Octadecadienoyl-[acp]  (cytosol)
   Genes: PAS_chr4_0259 or PAS_chr2-1_0072

13. acyl-[acyl-carrier-protein] desaturase (r130)
   NADPH_C21H30N7O17P3 + Oxygen_O2 + (9Z,12Z)-Octadecadienoyl-[acp] => 2 H2O_H2O + NADP+_C21H29N7O17P3 + (9Z,12Z,15Z)-Octadecatrienoyl-[acp]  (cytosol)
   Genes: PAS_chr4_0259 or PAS_chr2-1_0072